Lipoic acid metabolism - Streptococcus pneumoniae A026 (serotype 19F)
KEGG pathway spnn00785
Organism: Streptococcus pneumoniae A026 (serotype 19F) (Prokaryotes > Bacteria > Bacilli > Streptococcus)
Derived from the reference map by orthology, which does not show that the pathway is active here.
Class: Metabolism > Metabolism of cofactors and vitamins

Pyruvate oxidation, pyruvate => acetyl-CoA (module M00307, complete in this genome):
(1) Pyruvate + Thiamin diphosphate => 2-(alpha-Hydroxyethyl)thiamine diphosphate. Pyruvate + Thiamin diphosphate <=> 2-(alpha-Hydroxyethyl)thiamine diphosphate + CO2 (R00014, EC 1.2.4.1). Catalysed by pyruvate dehydrogenase E1 component subunit alpha: T308_05550; pyruvate dehydrogenase E1 component subunit beta: T308_05545.
(2) 2-(alpha-Hydroxyethyl)thiamine diphosphate + Enzyme N6-(lipoyl)lysine <=> [Dihydrolipoyllysine-residue acetyltransferase] S-acetyldihydrolipoyllysine + Thiamin diphosphate (R03270, EC 1.2.4.1). Catalysed by pyruvate dehydrogenase E1 component subunit alpha: T308_05550; pyruvate dehydrogenase E1 component subunit beta: T308_05545.
(3) [Dihydrolipoyllysine-residue acetyltransferase] S-acetyldihydrolipoyllysine => Acetyl-CoA + Enzyme N6-(dihydrolipoyl)lysine. Acetyl-CoA + Enzyme N6-(dihydrolipoyl)lysine <=> CoA + [Dihydrolipoyllysine-residue acetyltransferase] S-acetyldihydrolipoyllysine (R02569, EC 2.3.1.12). Catalysed by pyruvate dehydrogenase E2 component (dihydrolipoyllysine-residue acetyltransferase): T308_05540.
* Alternative to steps 1-3: Pyruvate => Acetyl-CoA. Pyruvate + CoA + NAD+ <=> Acetyl-CoA + CO2 + NADH + H+ (R00209, EC 1.2.1.104). Catalysed by pyruvate dehydrogenase E1 component subunit alpha: T308_05550; pyruvate dehydrogenase E1 component subunit beta: T308_05545; dihydrolipoyl dehydrogenase: T308_05535; pyruvate dehydrogenase E2 component (dihydrolipoyllysine-residue acetyltransferase): T308_05540.
(4) Enzyme N6-(dihydrolipoyl)lysine <=> Enzyme N6-(lipoyl)lysine. Enzyme N6-(dihydrolipoyl)lysine + NAD+ <=> Enzyme N6-(lipoyl)lysine + NADH + H+ (R07618, EC 1.8.1.4). Catalysed by dihydrolipoyl dehydrogenase: T308_05535.

Further reactions:
* Dihydrolipoylprotein <=> Lipoylprotein. Dihydrolipoylprotein + NAD+ <=> Lipoylprotein + NADH + H+ (R03815, EC 1.8.1.4). Catalysed by dihydrolipoyl dehydrogenase: T308_05535.
* (R)-Lipoate => Lipoyl-AMP. ATP + (R)-Lipoate <=> Diphosphate + Lipoyl-AMP (R07770, EC 6.3.1.20). Catalysed by lipoate---protein ligase: T308_05530.
* Octanoic acid => [Lipoyl-carrier protein E2]-N6-octanoyl-L-lysine. ATP + Octanoic acid + Lipoyl-carrier protein E2 <=> [Lipoyl-carrier protein E2]-N6-octanoyl-L-lysine + AMP + Diphosphate (R12429, EC 6.3.1.20). Catalysed by lipoate---protein ligase: T308_05530.
* (R)-Lipoate => Lipoylprotein. ATP + (R)-Lipoate + Glycine cleavage system H <=> Lipoylprotein + AMP + Diphosphate (R12433, EC 6.3.1.20). Catalysed by lipoate---protein ligase: T308_05530.
* Dihydrolipoate => Dihydrolipoyl-AMP. ATP + Dihydrolipoate <=> Dihydrolipoyl-AMP + Diphosphate (R12434). Catalysed by lipoate---protein ligase: T308_05530.
* (R)-Lipoate => Enzyme N6-(lipoyl)lysine. ATP + (R)-Lipoate + Lipoyl-carrier protein E2 <=> Enzyme N6-(lipoyl)lysine + AMP + Diphosphate (R12449, EC 6.3.1.20). Catalysed by lipoate---protein ligase: T308_05530.

Modules complete in this genome:
* Pyruvate oxidation, pyruvate => acetyl-CoA (M00307)
